One subsystem of Lactobacillus reuteri strain KLR2008 (Tjmoutinho/Lactobacillus), a genome-scale metabolic model of Limosilactobacillus reuteri: 8 reactions and 14 genes.
The model file names no subsystems; reactions are grouped by the subsystem or pathway that their identifiers have in BiGG, VMH, KEGG or MetaCyc, so a group may be only a fragment of its pathway.

1. (R)-Lactate:ferricytochrome-c 2-oxidoreductase, EC 1.1.2.4
   2 Cytochrome c3+ + D-Lactate ⇌ Pyruvate + 2 H+ + 2 Cytochrome c2+  (cytosol)
   Genes: 1598_._305_._peg_._1964 or 1598_._305_._peg_._563 or 1598_._305_._peg_._822 or 1598_._305_._peg_._885

2. ATP:pyruvate,water phosphotransferase, EC 2.7.9.2
   H2O + ATP + Pyruvate → Phosphate + AMP + Phosphoenolpyruvate + 3 H+  (cytosol)
   Genes: 1598_._305_._peg_._1874 or 1598_._305_._peg_._1875

3. (R)-Lactate:NAD+ oxidoreductase, EC 1.1.1.28
   NAD + D-Lactate ⇌ NADH + Pyruvate + H+  (cytosol)
   Genes: (1598_._305_._peg_._1964 or 1598_._305_._peg_._563 or 1598_._305_._peg_._822 or 1598_._305_._peg_._885) or (1598_._305_._peg_._1964 or 1598_._305_._peg_._563 or 1598_._305_._peg_._822 or 1598_._305_._peg_._885)

4. (S)-Lactate:ferricytochrome-c 2-oxidoreductase, EC 1.1.2.3
   2 Cytochrome c3+ + L-Lactate ⇌ Pyruvate + 2 H+ + 2 Cytochrome c2+  (cytosol)
   Genes: 1598_._305_._peg_._185 or 1598_._305_._peg_._496 or 1598_._305_._peg_._645 or 1598_._305_._peg_._663

5. oxaloacetate carboxy-lyase (pyruvate-forming), EC 1.1.1.38, 1.1.1.40, 4.1.1.112
   Oxaloacetate + H+ → CO2 + Pyruvate  (cytosol)
   Genes: 1598_._305_._peg_._670

6. (S)-malate:NAD+ oxidoreductase (decarboxylating), EC 1.1.1.38, 1.1.1.39
   NAD + L-Malate → NADH + CO2 + Pyruvate  (cytosol)
   Genes: 1598_._305_._peg_._1801

7. diphosphate:acetate phosphotransferase, EC 2.7.2.12
   PPi + Acetate ⇌ Phosphate + Acetylphosphate  (cytosol)
   Genes: 1598_._305_._peg_._1501

8. (S)-lactate acetaldehyde-lyase (formate-forming), EC 4.1.2.36
   L-Lactate ⇌ Formate + Acetaldehyde  (cytosol)
   Genes: 1598_._305_._peg_._1275

Genes: 1598_._305_._peg_._1964, 1598_._305_._peg_._563, 1598_._305_._peg_._822, 1598_._305_._peg_._885, 1598_._305_._peg_._1874, 1598_._305_._peg_._1875, 1598_._305_._peg_._670, 1598_._305_._peg_._185, 1598_._305_._peg_._496, 1598_._305_._peg_._645, 1598_._305_._peg_._663, 1598_._305_._peg_._1801, 1598_._305_._peg_._1501, 1598_._305_._peg_._1275

Subsystem: Pyruvate metabolism